# Ubiquinone and other terpenoid-quinone biosynthesis - Enterococcus faecalis 7L76
KEGG pathway ene00130
Organism: Enterococcus faecalis 7L76 (Prokaryotes > Bacteria > Bacilli > Enterococcus)
Projected from a reference pathway through KEGG orthologs, so not all of it need apply to this organism.
Class: Metabolism > Metabolism of cofactors and vitamins

Ubiquinone (UQ), also called coenzyme Q, and plastoquinone (PQ) are electron carriers in oxidative phosphorylation and photosynthesis, respectively. The quinoid nucleus of ubiquinone is derived from the shikimate pathway; 4-hydroxybenzoate is directly formed from chorismate in bacteria, while it can be formed from either chorismate or tyrosine in yeast. The following biosynthesis of terpenoid moiety involves reactions of prenylation, decarboxylation, and three hydroxylations alternating with three methylations. The order of these reactions are somewhat different between bacteria and yeast. Phylloquinone (vitamin K1), menaquinone (vitamin K2), and tocopherol (vitamin E) are fat-soluble vitamins. Phylloquinone is a compound present in all photosynthetic plants serving as a cofactor for photosystem I-mediated electron transport. Menaquinone is an obligatory component of the electron-transfer pathway in bacteria.

Menaquinone biosynthesis, chorismate (+ polyprenyl-PP) => menaquinol (module M00116, partly present):
Step 1: Chorismate <=> Isochorismate (R01717, EC 5.4.4.2). Catalysed by menaquinone-specific isochorismate synthase: ENT_25420.
Step 2: Isochorismate => 2-Succinyl-5-enolpyruvyl-6-hydroxy-3-cyclohexene-1-carboxylate. Isochorismate + 2-Oxoglutarate <=> 2-Succinyl-5-enolpyruvyl-6-hydroxy-3-cyclohexene-1-carboxylate + CO2 (R08165, EC 2.2.1.9). Catalysed by 2-succinyl-5-enolpyruvyl-6-hydroxy-3-cyclohexene-1-carboxylate synthase: ENT_25410.
Step 3: 2-Succinyl-5-enolpyruvyl-6-hydroxy-3-cyclohexene-1-carboxylate => (1R,6R)-6-Hydroxy-2-succinylcyclohexa-2,4-diene-1-carboxylate. 2-Succinyl-5-enolpyruvyl-6-hydroxy-3-cyclohexene-1-carboxylate <=> (1R,6R)-6-Hydroxy-2-succinylcyclohexa-2,4-diene-1-carboxylate + Pyruvate (R08166, EC 4.2.99.20). Catalysed by 2-succinyl-6-hydroxy-2,4-cyclohexadiene-1-carboxylate synthase: ENT_25400.
Step 4: (1R,6R)-6-Hydroxy-2-succinylcyclohexa-2,4-diene-1-carboxylate => 2-Succinylbenzoate. 2-Succinylbenzoate + H2O <=> (1R,6R)-6-Hydroxy-2-succinylcyclohexa-2,4-diene-1-carboxylate (R04031, EC 4.2.1.113). Catalysed by o-succinylbenzoate synthase: ENT_25390.
Step 5: 2-Succinylbenzoate => 2-Succinylbenzoyl-CoA. ATP + 2-Succinylbenzoate + CoA <=> AMP + Diphosphate + 2-Succinylbenzoyl-CoA (R04030, EC 6.2.1.26). Catalysed by o-succinylbenzoate---CoA ligase: ENT_25430.
Step 6: 2-Succinylbenzoyl-CoA <=> 1,4-Dihydroxy-2-naphthoyl-CoA. 2-Succinylbenzoyl-CoA <=> 1,4-Dihydroxy-2-naphthoyl-CoA + H2O (R07263, EC 4.1.3.36). Catalysed by naphthoate synthase: ENT_25440.
Step 7: 1,4-Dihydroxy-2-naphthoyl-CoA => 1,4-Dihydroxy-2-naphthoate. Reaction R07262. No gene is listed for this step.
Step 8: 1,4-Dihydroxy-2-naphthoate + all-trans-Polyprenyl diphosphate => Demethylmenaquinol. all-trans-Polyprenyl diphosphate + 1,4-Dihydroxy-2-naphthoate <=> Demethylmenaquinol + Diphosphate + CO2 (R10757, EC 2.5.1.74). Catalysed by 1,4-dihydroxy-2-naphthoate polyprenyltransferase: ENT_29980.
Step 9: Demethylmenaquinol => Menaquinol. Reaction R09736. No gene is listed for this step.
